AGORA2 Salmonella enterica subsp enterica serovar Newport str CVM 19470: Transport, periplasmatic (part 1 of 2)
Organism: Salmonella enterica subsp enterica serovar Newport str CVM 19470
443 reactions.

- (S)-propane-1,2-diol [extracellular space] <-> (S)-propane-1,2-diol [periplasm]. (S)-propane-1,2-diol diffusion extracellular to periplasm, no gene assigned.
- (S)-propane-1,2-diol [periplasm] <-> (S)-propane-1,2-diol [cytosol]. S-Propane-1,2-diol facilitated transport, periplasmatic, no gene assigned.
- 1,5-Diaminopentane [extracellular space] <-> 1,5-Diaminopentane [periplasm]. 1,5-Diaminopentane diffusion extracellular to periplasm, no gene assigned.
- 1,5-Diaminopentane [cytosol] + H+ [periplasm] + L-lysine [periplasm] <-> 1,5-Diaminopentane [periplasm] + H+ [cytosol] + L-lysine [cytosol]. Lysine/Cadaverine antiporter, periplasmatic, no gene assigned.
- H+ [periplasm] + L-lysine [periplasm] <-> H+ [cytosol] + L-lysine [cytosol]. L-lysine reversible transport via proton symport, periplasmatic, no gene assigned.
- H+ [periplasm] + L-lysine [cytosol] -> H+ [cytosol] + L-lysine [periplasm]. L-lysine transport out via proton antiport (cytoplasm to extracellular), periplasmatic, no gene assigned.
- L-lysine [extracellular space] <-> L-lysine [periplasm]. L-lysine diffusion extracellular to periplasm, no gene assigned.
- 1,5-Diaminopentane [cytosol] -> 1,5-Diaminopentane [periplasm]. 1,5-Diaminopentane (cadaverine) export, periplasmatic, no gene assigned.
- 2-Dehydro-3-deoxy-D-gluconate [extracellular space] <-> 2-Dehydro-3-deoxy-D-gluconate [periplasm]. 2-Dehydro-3-deoxy-D-gluconate diffusion extracellular to periplasm, no gene assigned.
- 2-Dehydro-3-deoxy-D-gluconate [periplasm] + H+ [periplasm] <-> 2-Dehydro-3-deoxy-D-gluconate [cytosol] + H+ [cytosol]. 2-dehydro-3-deoxy-D-gluconate transport via proton symport, reversible, periplasmatic, no gene assigned.
- 2-Demethylmenaquinone 8 [extracellular space] <-> 2-Demethylmenaquinone 8 [periplasm]. 2-Demethylmenaquinone 8 diffusion extracellular to periplasm, no gene assigned.
- 2-Demethylmenaquinone 8 [periplasm] + ATP [cytosol] + H2O [cytosol] -> 2-Demethylmenaquinone 8 [cytosol] + ADP [cytosol] + H+ [cytosol] + phosphate [cytosol]. 2-Demethylmenaquinone 8 uptake via ABC transporter, periplasmatic, no gene assigned.
- (3,4-dihydroxyphenyl)acetate [extracellular space] <-> (3,4-dihydroxyphenyl)acetate [periplasm]. (3,4-dihydroxyphenyl)acetate diffusion extracellular to periplasm, no gene assigned.
- (3,4-dihydroxyphenyl)acetate [periplasm] + H+ [periplasm] <-> (3,4-dihydroxyphenyl)acetate [cytosol] + H+ [cytosol]. (3,4-dihydroxyphenyl)acetate transport in via proton symport reversible, periplasmatic, no gene assigned.
- L-dopa [extracellular space] <-> L-dopa [periplasm]. L-dopa diffusion extracellular to periplasm, no gene assigned.
- L-dopa [periplasm] + Dopamine [cytosol] <-> L-dopa [cytosol] + Dopamine [periplasm]. L-Dopa/Dopamine antiport, periplasmatic, no gene assigned.
- Dopamine [extracellular space] <-> Dopamine [periplasm]. Dopamine diffusion extracellular to periplasm, no gene assigned.
- 3-Hydroxyphenylacetate [extracellular space] <-> 3-Hydroxyphenylacetate [periplasm]. 3-Hydroxyphenylacetate diffusion extracellular to periplasm, no gene assigned.
- 3-Hydroxyphenylacetate [periplasm] + H+ [periplasm] <-> 3-Hydroxyphenylacetate [cytosol] + H+ [cytosol]. 3-Hydroxyphenylacetate transport in via proton symport reversible, periplasmatic, no gene assigned.
- 4-Aminobutanoate [extracellular space] <-> 4-Aminobutanoate [periplasm]. 4-Aminobutanoate diffusion extracellular to periplasm, no gene assigned.
- 4-Aminobutanoate [periplasm] + H+ [periplasm] <-> 4-Aminobutanoate [cytosol] + H+ [cytosol]. Transport of 4-Aminobutyrate  via Proton Symport, Reversible, periplasmatic, no gene assigned.
- (4-hydroxyphenyl)acetaldehyde [extracellular space] <-> (4-hydroxyphenyl)acetaldehyde [periplasm]. (4-hydroxyphenyl)acetaldehyde diffusion extracellular to periplasm, no gene assigned.
- (4-hydroxyphenyl)acetaldehyde [periplasm] + H+ [periplasm] <-> (4-hydroxyphenyl)acetaldehyde [cytosol] + H+ [cytosol]. (4-hydroxyphenyl)acetaldehyde transport in via proton symport reversible, periplasmatic, no gene assigned.
- 5-Aminosalicylic Acid (Mesalamine) [extracellular space] <-> 5-Aminosalicylic Acid (Mesalamine) [periplasm]. 5-aminosalicylic acid (Mesalamine) diffusion extracellular to periplasm, no gene assigned.
- 5-Aminosalicylic Acid (Mesalamine) [periplasm] <-> 5-Aminosalicylic Acid (Mesalamine) [cytosol]. 5-aminosalicylic acid permease, periplasmatic, no gene assigned.
- 5-Fluorouracil [extracellular space] <-> 5-Fluorouracil [periplasm]. 5-Fluorouracil diffusion extracellular to periplasm, no gene assigned.
- 5-Fluorouracil [periplasm] <-> 5-Fluorouracil [cytosol]. 5-Fluorouracil transport via Faciliated Diffusion, periplasmatic, no gene assigned.
- 7-Aminoclonazepam [extracellular space] <-> 7-Aminoclonazepam [periplasm]. 7-Aminoclonazepam diffusion extracellular to periplasm, no gene assigned.
- N-Acetyl-5-Aminosalicylic Acid [cytosol] <-> N-Acetyl-5-Aminosalicylic Acid [periplasm]. N-Acetyl-5-Aminosalicylic Acid permease, periplasmatic, no gene assigned.
- N-Acetyl-5-Aminosalicylic Acid [extracellular space] <-> N-Acetyl-5-Aminosalicylic Acid [periplasm]. N-Acetyl-5-Aminosalicylic Acid diffusion extracellular to periplasm, no gene assigned.
- Acetaldehyde [extracellular space] <-> Acetaldehyde [periplasm]. acetaldehyde diffusion extracellular to periplasm, no gene assigned.
- Acetaldehyde [periplasm] <-> Acetaldehyde [cytosol]. Acetaldehyde Reversible Transport, periplasmatic, no gene assigned.
- N-acetyl-D-glucosamine [extracellular space] <-> N-acetyl-D-glucosamine [periplasm]. N-acetyl-D-glucosamine diffusion extracellular to periplasm, no gene assigned.
- N-acetyl-D-glucosamine [periplasm] + H+ [periplasm] -> N-acetyl-D-glucosamine [cytosol] + H+ [cytosol]. N-acetylglucosamine transport via proton symport irreversible, periplasmatic, no gene assigned.
- N-acetyl-D-glucosamine [periplasm] + Phosphoenolpyruvate [cytosol] -> N-acetyl-D-glucosamine 6-phosphate(2-) [cytosol] + Pyruvate [cytosol]. N-Acetyl-D-glucosamine transport via PEP:Pyr PTS, periplasmatic, no gene assigned.
- H+ [periplasm] + Pyruvate [periplasm] <-> H+ [cytosol] + Pyruvate [cytosol]. Transport of Pyruvate Reversible via Proton Symport, periplasmatic, no gene assigned.
- N-Acetylisoniazid [cytosol] <-> N-Acetylisoniazid [periplasm]. N-Acetylisoniazid permease, periplasmatic, no gene assigned.
- N-Acetylisoniazid [extracellular space] <-> N-Acetylisoniazid [periplasm]. N-Acetylisoniazid diffusion extracellular to periplasm, no gene assigned.
- N-acetylneuraminate [extracellular space] <-> N-acetylneuraminate [periplasm]. N-acetylneuraminate diffusion extracellular to periplasm, no gene assigned.
- N-acetylneuraminate [periplasm] + ATP [cytosol] + H2O [cytosol] -> N-acetylneuraminate [cytosol] + ADP [cytosol] + H+ [cytosol] + phosphate [cytosol]. N-acetylneuraminic acid uptake via ABC transporter, periplasmatic, no gene assigned.
- Acetate [extracellular space] <-> Acetate [periplasm]. acetate diffusion extracellular to periplasm, no gene assigned.
- Acetate [periplasm] <-> Acetate [cytosol]. acetate transporter, periplasmatic, no gene assigned.
- Adenine [extracellular space] <-> Adenine [periplasm]. Adenine diffusion extracellular to periplasm, no gene assigned.
- Adenosine [extracellular space] <-> Adenosine [periplasm]. Adenosine diffusion extracellular to periplasm, no gene assigned.
- Adenosine [periplasm] + H+ [periplasm] <-> Adenosine [cytosol] + H+ [cytosol]. Adenosine Transport Cnt3, periplasmatic, no gene assigned.
- Adenosylcobalamin [extracellular space] <-> Adenosylcobalamin [periplasm]. Adenosylcobalamin diffusion extracellular to periplasm, no gene assigned.
- Adenosylcobalamin [periplasm] + ATP [cytosol] + H2O [cytosol] -> Adenosylcobalamin [cytosol] + ADP [cytosol] + H+ [cytosol] + phosphate [cytosol]. Adenosylcobalamin transport via ABC system, periplasmatic, no gene assigned.
- Adenosylcobalamin [cytosol] -> Adenosylcobalamin [periplasm]. Release of B12 by SIMPle Diffusion, periplasmatic, no gene assigned.
- 2-Oxoglutarate [extracellular space] <-> 2-Oxoglutarate [periplasm]. 2-Oxoglutarate diffusion extracellular to periplasm, no gene assigned.
- 2-Oxoglutarate [periplasm] + H+ [periplasm] <-> 2-Oxoglutarate [cytosol] + H+ [cytosol]. 2-oxoglutarate reversible transport via symport, periplasmatic, no gene assigned.
- L-alanyl-L-aspartate [extracellular space] <-> L-alanyl-L-aspartate [periplasm]. L-alanyl-L-aspartate diffusion extracellular to periplasm, no gene assigned.
- L-alanyl-L-aspartate [periplasm] + ATP [cytosol] + H2O [cytosol] -> ADP [cytosol] + L-alanyl-L-aspartate [cytosol] + H+ [cytosol] + phosphate [cytosol]. L-alanyl-L-aspartate transport via ABC system, periplasmatic, no gene assigned.
- L-alanyl-L-glutamine [extracellular space] <-> L-alanyl-L-glutamine [periplasm]. L-alanyl-L-glutamine diffusion extracellular to periplasm, no gene assigned.
- L-alanyl-L-glutamine [periplasm] + ATP [cytosol] + H2O [cytosol] -> ADP [cytosol] + L-alanyl-L-glutamine [cytosol] + H+ [cytosol] + phosphate [cytosol]. L-alanyl-L-glutamine transport via ABC system, periplasmatic, no gene assigned.
- L-alanyl-L-glutamate [extracellular space] <-> L-alanyl-L-glutamate [periplasm]. L-alanyl-L-glutamate diffusion extracellular to periplasm, no gene assigned.
- L-alanyl-L-glutamate [periplasm] + ATP [cytosol] + H2O [cytosol] -> ADP [cytosol] + L-alanyl-L-glutamate [cytosol] + H+ [cytosol] + phosphate [cytosol]. L-alanyl-L-glutamate transport via ABC system, periplasmatic, no gene assigned.
- L-alanylglycine [extracellular space] <-> L-alanylglycine [periplasm]. L-alanylglycine diffusion extracellular to periplasm, no gene assigned.
- L-alanylglycine [periplasm] + ATP [cytosol] + H2O [cytosol] -> ADP [cytosol] + L-alanylglycine [cytosol] + H+ [cytosol] + phosphate [cytosol]. L-alanylglycine transport via ABC system, periplasmatic, no gene assigned.
- L-alanyl-L-histidine [extracellular space] <-> L-alanyl-L-histidine [periplasm]. L-alanyl-L-histidine diffusion extracellular to periplasm, no gene assigned.
- L-alanyl-L-histidine [periplasm] + ATP [cytosol] + H2O [cytosol] -> ADP [cytosol] + L-alanyl-L-histidine [cytosol] + H+ [cytosol] + phosphate [cytosol]. L-alanyl-L-histidine transport via ABC system, periplasmatic, no gene assigned.
- L-alanyl-L-leucine [extracellular space] <-> L-alanyl-L-leucine [periplasm]. L-alanyl-L-leucine diffusion extracellular to periplasm, no gene assigned.
- L-alanyl-L-leucine [periplasm] + ATP [cytosol] + H2O [cytosol] -> ADP [cytosol] + L-alanyl-L-leucine [cytosol] + H+ [cytosol] + phosphate [cytosol]. L-alanyl-L-leucine transport via ABC system, periplasmatic, no gene assigned.
- L-alanyl-L-threonine [extracellular space] <-> L-alanyl-L-threonine [periplasm]. L-alanyl-L-threonine diffusion extracellular to periplasm, no gene assigned.
- L-alanyl-L-threonine [periplasm] + ATP [cytosol] + H2O [cytosol] -> ADP [cytosol] + L-alanyl-L-threonine [cytosol] + H+ [cytosol] + phosphate [cytosol]. L-alanyl-L-threonine transport via ABC system, periplasmatic, no gene assigned.
- D-alanine [extracellular space] <-> D-alanine [periplasm]. D-alanine diffusion extracellular to periplasm, no gene assigned.
- D-alanine [periplasm] + H+ [periplasm] <-> D-alanine [cytosol] + H+ [cytosol]. D-Alanine Transport via Proton Symport, periplasmatic, no gene assigned.
- L-alanine [extracellular space] <-> L-alanine [periplasm]. L-alanine diffusion extracellular to periplasm, no gene assigned.
- L-alanine [periplasm] <-> L-alanine [cytosol]. Transport of Alanine via Pat4, periplasmatic, no gene assigned.
- L-alanine [periplasm] + H+ [periplasm] -> L-alanine [cytosol] + H+ [cytosol]. L-alanine transport in via proton symport, periplasmatic, no gene assigned.
- Allantoin [extracellular space] <-> Allantoin [periplasm]. Allantoin diffusion extracellular to periplasm, no gene assigned.
- Allantoin [periplasm] + H+ [periplasm] <-> Allantoin [cytosol] + H+ [cytosol]. Allatoin transport in via proton symport, periplasmatic, no gene assigned.
- 7-Amino Nitrozepam [extracellular space] <-> 7-Amino Nitrozepam [periplasm]. 7-Amino Nitrozepam diffusion extracellular to periplasm, no gene assigned.
- Arabinotriose [extracellular space] <-> Arabinotriose [periplasm]. Arabinotriose diffusion extracellular to periplasm, no gene assigned.
- D-Arabinose [extracellular space] <-> D-Arabinose [periplasm]. D-Arabinose diffusion extracellular to periplasm, no gene assigned.
- D-Arabinose [periplasm] + H+ [periplasm] <-> D-Arabinose [cytosol] + H+ [cytosol]. D-Arabinose transport via proton symport, periplasmatic, no gene assigned.
- L-arabinose [extracellular space] <-> L-arabinose [periplasm]. L-arabinose diffusion extracellular to periplasm, no gene assigned.
- L-arabinose [periplasm] + ATP [cytosol] + H2O [cytosol] -> ADP [cytosol] + L-arabinose [cytosol] + H+ [cytosol] + phosphate [cytosol]. L-arabinose transport via ABC system, periplasmatic (EC 3.6.3.17), no gene assigned.
- Arbutin [extracellular space] <-> Arbutin [periplasm]. Arbutin diffusion extracellular to periplasm, no gene assigned.
- Arbutin [periplasm] + Phosphoenolpyruvate [cytosol] -> Arbutin 6-phosphate [cytosol] + Pyruvate [cytosol]. arbutin transport via PEP:Pyr PTS, periplasmatic, no gene assigned.
- L-arginine [extracellular space] <-> L-arginine [periplasm]. L-arginine diffusion extracellular to periplasm, no gene assigned.
- L-arginine [periplasm] + Ornithine [cytosol] <-> L-arginine [cytosol] + Ornithine [periplasm]. Y+Lat2 Utilized Transport, periplasmatic, no gene assigned.
- ATP [cytosol] + H2O [cytosol] + Ornithine [periplasm] -> ADP [cytosol] + H+ [cytosol] + Ornithine [cytosol] + phosphate [cytosol]. ornithine transport via ABC system, periplasmatic (EC 3.6.3.21), no gene assigned.
- H+ [periplasm] + Ornithine [periplasm] <-> H+ [cytosol] + Ornithine [cytosol]. orntithine reversible transport in via proton symport, periplasmatic, no gene assigned.
- Ornithine [cytosol] + Putrescine [periplasm] <-> Ornithine [periplasm] + Putrescine [cytosol]. putrescine/ornithine antiporter, periplasmatic, no gene assigned.
- Ornithine [extracellular space] <-> Ornithine [periplasm]. Ornithine diffusion extracellular to periplasm, no gene assigned.
- L-aspartate [extracellular space] <-> L-aspartate [periplasm]. L-aspartate diffusion extracellular to periplasm, no gene assigned.
- L-aspartate [periplasm] + ATP [cytosol] + H2O [cytosol] -> ADP [cytosol] + L-aspartate [cytosol] + H+ [cytosol] + phosphate [cytosol]. L-aspartate transport via ABC system, periplasmatic (EC 3.6.3.21), no gene assigned.
- L-aspartate [periplasm] + 2 H+ [periplasm] -> L-aspartate [cytosol] + 2 H+ [cytosol]. Aspartate transport via proton symport (2 H) irreversible, periplasmatic, no gene assigned.
- L-aspartate [periplasm] + 3 H+ [periplasm] -> L-aspartate [cytosol] + 3 H+ [cytosol]. L-asparate transport via proton symport (3 H), periplasmatic, no gene assigned.
- (R)-3-hydroxybutyrate [extracellular space] <-> (R)-3-hydroxybutyrate [periplasm]. (R)-3-hydroxybutyrate diffusion extracellular to periplasm, no gene assigned.
- (R)-3-hydroxybutyrate [periplasm] <-> (R)-3-hydroxybutyrate [cytosol]. Transport of (R)-3-hydroxybutanoate [extraorganism-cytosol](passive), periplasmatic, no gene assigned.
- Benzamide [periplasm] + H+ [periplasm] <-> Benzamide [cytosol] + H+ [cytosol]. Benzamide transport via proton symport, periplasm, no gene assigned.
- benzoate [cytosol] -> benzoate [periplasm]. beta-glucuronidase reaction product export Benzoate, periplasmatic, no gene assigned.
- benzoate [extracellular space] <-> benzoate [periplasm]. benzoate diffusion extracellular to periplasm, no gene assigned.
- chenodeoxycholate [extracellular space] <-> chenodeoxycholate [periplasm]. chenodeoxycholate diffusion extracellular to periplasm, no gene assigned.
- calcium(2+) [extracellular space] <-> calcium(2+) [periplasm]. calcium(2+) diffusion extracellular to periplasm (EC 3.6.3.8), no gene assigned.
- calcium(2+) [periplasm] + H+ [cytosol] -> calcium(2+) [cytosol] + H+ [periplasm]. Calcium transport via proton antiport, irreversible, periplasmatic, no gene assigned.
- Cob(I)alamin [extracellular space] <-> Cob(I)alamin [periplasm]. Cob(I)alamin diffusion extracellular to periplasm, no gene assigned.
- ATP [cytosol] + Cob(I)alamin [periplasm] + H2O [cytosol] -> ADP [cytosol] + Cob(I)alamin [cytosol] + H+ [cytosol] + phosphate [cytosol]. Cob(1)alamin transport via ABC system, periplasmatic (EC 3.6.3.33), no gene assigned.
- Cob(I)alamin [cytosol] -> Cob(I)alamin [periplasm]. Cobalamin secretion, periplasmatic, no gene assigned.
- Cob(II)alamin [extracellular space] <-> Cob(II)alamin [periplasm]. Cob(II)alamin diffusion extracellular to periplasm, no gene assigned.
- ATP [cytosol] + Cob(II)alamin [periplasm] + H2O [cytosol] -> ADP [cytosol] + Cob(II)alamin [cytosol] + H+ [cytosol] + phosphate [cytosol]. Cob(II)alamin transport via ABC system, periplasmatic, no gene assigned.
- ATP [cytosol] + Cadmium [cytosol] + H2O [cytosol] -> ADP [cytosol] + Cadmium [periplasm] + H+ [cytosol] + phosphate [cytosol]. cadmium transport out via ABC system, periplasmatic, no gene assigned.
- Cadmium [extracellular space] <-> Cadmium [periplasm]. Cadmium diffusion extracellular to periplasm, no gene assigned.
- L-cysteinylglycine [extracellular space] <-> L-cysteinylglycine [periplasm]. L-cysteinylglycine diffusion extracellular to periplasm, no gene assigned.
- ATP [cytosol] + L-cysteinylglycine [periplasm] + H2O [cytosol] -> ADP [cytosol] + L-cysteinylglycine [cytosol] + H+ [cytosol] + phosphate [cytosol]. L-cysteinylglycine transport via ABC system, periplasmatic, no gene assigned.
- Chloramphenicol [extracellular space] <-> Chloramphenicol [periplasm]. Chloramphenicol diffusion extracellular to periplasm, no gene assigned.
- Cholate [extracellular space] <-> Cholate [periplasm]. Cholate diffusion extracellular to periplasm, no gene assigned.
- Citrate [extracellular space] <-> Citrate [periplasm]. Citrate diffusion extracellular to periplasm, no gene assigned.
- Citrate [periplasm] + H+ [periplasm] -> Citrate [cytosol] + H+ [cytosol]. citrate transport in via proton symport, periplasmatic, no gene assigned.
- Citrate [periplasm] + Succinate [cytosol] <-> Citrate [cytosol] + Succinate [periplasm]. Citrate transport via succinate antiport, periplasmatic, no gene assigned.
- 2 H+ [periplasm] + Succinate [periplasm] -> 2 H+ [cytosol] + Succinate [cytosol]. succinate transport via proton symport (2 H), periplasmatic, no gene assigned.
- Succinate [cytosol] <-> Succinate [periplasm]. Succinate transport via diffusion, periplasmatic, no gene assigned.
- 3 H+ [periplasm] + Succinate [periplasm] -> 3 H+ [cytosol] + Succinate [cytosol]. Succintate transport via proton symport (3 H), periplasmatic, no gene assigned.
- Succinate [extracellular space] <-> Succinate [periplasm]. Succinate diffusion extracellular to periplasm, no gene assigned.
- Chloride [extracellular space] <-> Chloride [periplasm]. Chloride diffusion extracellular to periplasm, no gene assigned.
- Chloride [periplasm] <-> Chloride [cytosol]. Major Facilitator(MFS) TCDB:2.A.1.14.6, periplasmatic, no gene assigned.
- CO2 [extracellular space] <-> CO2 [periplasm]. carbon dioxide diffusion extracellular to periplasm, no gene assigned.
- CO2 [periplasm] <-> CO2 [cytosol]. CO2 Transporter via Diffusion, periplasmatic, no gene assigned.
- Co2+ [extracellular space] <-> Co2+ [periplasm]. Co2+ diffusion extracellular to periplasm, no gene assigned.
- Co2+ [cytosol] <-> Co2+ [periplasm]. cobalt transport in/out via permease (no H+), periplasmatic, no gene assigned.
- L-Carnitine [extracellular space] <-> L-Carnitine [periplasm]. L-Carnitine diffusion extracellular to periplasm, no gene assigned.
- L-Carnitine [periplasm] + gamma-butyrobetaine [cytosol] <-> L-Carnitine [cytosol] + gamma-butyrobetaine [periplasm]. Carnitine/butyrobetaine antiporter, periplasmatic, no gene assigned.
- gamma-butyrobetaine [extracellular space] <-> gamma-butyrobetaine [periplasm]. gamma-butyrobetaine diffusion extracellular to periplasm, no gene assigned.
- cytosine [extracellular space] <-> cytosine [periplasm]. cytosine diffusion extracellular to periplasm, no gene assigned.
- cytosine [periplasm] + H+ [periplasm] -> cytosine [cytosol] + H+ [cytosol]. cytosine transport in via proton symport, periplasmatic, no gene assigned.
- crotonobetaine [extracellular space] <-> crotonobetaine [periplasm]. crotonobetaine diffusion extracellular to periplasm, no gene assigned.
- crotonobetaine [cytosol] -> crotonobetaine [periplasm]. Crotonobetaine transport, periplasmatic, no gene assigned.
- Cu2+ [extracellular space] <-> Cu2+ [periplasm]. Cu2+ diffusion extracellular to periplasm, no gene assigned.
- ATP [cytosol] + Cu2+ [periplasm] + H2O [cytosol] -> ADP [cytosol] + Cu2+ [cytosol] + H+ [cytosol] + phosphate [cytosol]. Copper transport via ABC system, periplasmatic, no gene assigned.
- ATP [cytosol] + Cu2+ [cytosol] + H2O [cytosol] -> ADP [cytosol] + Cu2+ [periplasm] + H+ [cytosol] + phosphate [cytosol]. Copper export via ATPase, periplasmatic, no gene assigned.
- L-cysteine [extracellular space] <-> L-cysteine [periplasm]. L-cysteine diffusion extracellular to periplasm, no gene assigned.
- L-cysteine [periplasm] + H+ [periplasm] <-> L-cysteine [cytosol] + H+ [cytosol]. L-cysteine reversible transport via proton symport, periplasmatic, no gene assigned.
- Cytidine [extracellular space] <-> Cytidine [periplasm]. Cytidine diffusion extracellular to periplasm, no gene assigned.
- Cytidine [periplasm] + H+ [periplasm] <-> Cytidine [cytosol] + H+ [cytosol]. Cytidine Transport in via Proton Symport, Reversible, periplasmatic, no gene assigned.
- Clonazepam [extracellular space] <-> Clonazepam [periplasm]. Clonazepam diffusion extracellular to periplasm, no gene assigned.
- 2-deoxyadenosine [extracellular space] <-> 2-deoxyadenosine [periplasm]. 2-deoxyadenosine diffusion extracellular to periplasm, no gene assigned.
- 2-deoxyadenosine [periplasm] + H+ [periplasm] <-> 2-deoxyadenosine [cytosol] + H+ [cytosol]. deoxyadenosine transport in via proton symport reversible, periplasmatic, no gene assigned.
- deoxycholic acid [extracellular space] <-> deoxycholic acid [periplasm]. deoxycholic acid diffusion extracellular to periplasm, no gene assigned.
- Deoxycytidine [extracellular space] <-> Deoxycytidine [periplasm]. Deoxycytidine diffusion extracellular to periplasm, no gene assigned.
- Deoxycytidine [periplasm] + H+ [periplasm] <-> Deoxycytidine [cytosol] + H+ [cytosol]. deoxycytidine transport in via proton symport reversible, periplasmatic, no gene assigned.
- Gemcitabine [extracellular space] <-> Gemcitabine [periplasm]. Gemcitabine diffusion extracellular to periplasm, no gene assigned.
- Gemcitabine + H2O + H+ -> 2,2-Difluorodeoxyuridine + Ammonium in the periplasm. Cytidine Deaminase (Gemcitabine), periplasmatic, no gene assigned.
- 2,2-Difluorodeoxyuridine [extracellular space] <-> 2,2-Difluorodeoxyuridine [periplasm]. 2,2-Difluorodeoxyuridine diffusion extracellular to periplasm, no gene assigned.
- glycochenodeoxycholate [extracellular space] <-> glycochenodeoxycholate [periplasm]. glycochenodeoxycholate diffusion extracellular to periplasm, no gene assigned.
- Deoxyguanosine [extracellular space] <-> Deoxyguanosine [periplasm]. Deoxyguanosine diffusion extracellular to periplasm, no gene assigned.
- Deoxyguanosine [periplasm] + H+ [periplasm] -> Deoxyguanosine [cytosol] + H+ [cytosol]. deoxyguanosine transport in via proton symport, periplasmatic, no gene assigned.
- 5,6-Dihydro-5-fluorouracil [extracellular space] <-> 5,6-Dihydro-5-fluorouracil [periplasm]. 5,6-Dihydro-5-fluorouracil diffusion extracellular to periplasm, no gene assigned.
- 5,6-Dihydro-5-fluorouracil [periplasm] <-> 5,6-Dihydro-5-fluorouracil [cytosol]. 5,6-Dihydro 5-Fluoro Uracil Transport via Faciliated Diffusion, periplasmatic, no gene assigned.
- Deoxyinosine [extracellular space] <-> Deoxyinosine [periplasm]. Deoxyinosine diffusion extracellular to periplasm, no gene assigned.
- Deoxyinosine [periplasm] + H+ [periplasm] -> Deoxyinosine [cytosol] + H+ [cytosol]. deoxyinosine transport in via proton symport, periplasmatic, no gene assigned.
- Dimethyl sulfoxide [extracellular space] <-> Dimethyl sulfoxide [periplasm]. Dimethyl sulfoxide diffusion extracellular to periplasm, no gene assigned.
- Dimethyl sulfide [extracellular space] <-> Dimethyl sulfide [periplasm]. Dimethyl sulfide diffusion extracellular to periplasm, no gene assigned.
- 2-deoxy-D-ribose [extracellular space] <-> 2-deoxy-D-ribose [periplasm]. 2-deoxy-D-ribose diffusion extracellular to periplasm, no gene assigned.
- ATP [cytosol] + 2-deoxy-D-ribose [periplasm] + H2O [cytosol] -> ADP [cytosol] + 2-deoxy-D-ribose [cytosol] + H+ [cytosol] + phosphate [cytosol]. Deoxyribose transport via ABC system, periplasmatic, no gene assigned.
- Deoxyuridine [extracellular space] <-> Deoxyuridine [periplasm]. Deoxyuridine diffusion extracellular to periplasm, no gene assigned.
- Deoxyuridine [periplasm] + H+ [periplasm] -> Deoxyuridine [cytosol] + H+ [cytosol]. deoxyuridine transport in via proton symport, periplasmatic, no gene assigned.
- Ethanolamine [extracellular space] <-> Ethanolamine [periplasm]. etha[c] diffusion extracellular to periplasm, no gene assigned.
- Ethanolamine [periplasm] + H+ [periplasm] -> Ethanolamine [cytosol] + H+ [cytosol]. Ethanolamine transport in via proton symport, periplasmatic, no gene assigned.
- Ethanol [extracellular space] <-> Ethanol [periplasm]. ethanol diffusion extracellular to periplasm, no gene assigned.
- Ethanol [periplasm] + H+ [periplasm] <-> Ethanol [cytosol] + H+ [cytosol]. ethanol reversible transport via proton symport, periplasmatic, no gene assigned.
- 5-Fluorocytosine [extracellular space] <-> 5-Fluorocytosine [periplasm]. 5-Fluorocytosine diffusion extracellular to periplasm, no gene assigned.
- 5-Fluorocytosine [periplasm] <-> 5-Fluorocytosine [cytosol]. 5-fluorocytosine transport via Faciliated Diffusion, periplasmatic, no gene assigned.
- Fe2+ [extracellular space] <-> Fe2+ [periplasm]. Fe2+ diffusion extracellular to periplasm, no gene assigned.
- ATP [cytosol] + Fe2+ [periplasm] + H2O [cytosol] -> ADP [cytosol] + Fe2+ [cytosol] + H+ [cytosol] + phosphate [cytosol]. iron (II) transport via ABC system, periplasmatic, no gene assigned.
- Fe3+ [extracellular space] <-> Fe3+ [periplasm]. Fe3+ diffusion extracellular to periplasm, no gene assigned.
- ATP [cytosol] + Fe3+ [periplasm] + H2O [cytosol] -> ADP [cytosol] + Fe3+ [cytosol] + H+ [cytosol] + phosphate [cytosol]. iron (III) transport via ABC system, periplasmatic (EC 3.6.3.30), no gene assigned.
- Ferrichrome [extracellular space] <-> Ferrichrome [periplasm]. Ferrichrome diffusion extracellular to periplasm, no gene assigned.
- ATP [cytosol] + Ferrichrome [periplasm] + H2O [cytosol] -> ADP [cytosol] + Ferrichrome [cytosol] + H+ [cytosol] + phosphate [cytosol]. Ferrichrome transport via ABC module, periplasmatic (EC 3.6.3.34), no gene assigned.
- Formate [extracellular space] <-> Formate [periplasm]. Formate diffusion extracellular to periplasm, no gene assigned.
- Formate [periplasm] + H+ [periplasm] <-> Formate [cytosol] + H+ [cytosol]. formate transport in via proton symport, periplasmatic, no gene assigned.
- D-Fructose [extracellular space] <-> D-Fructose [periplasm]. D-Fructose diffusion extracellular to periplasm, no gene assigned.
- D-Fructose [periplasm] + Phosphoenolpyruvate [cytosol] -> D-Fructose 1-phosphate [cytosol] + Pyruvate [cytosol]. D-fructose transport via PEP:Pyr PTS, periplasmatic, no gene assigned.
- L-Fucose 1-phosphate [extracellular space] <-> L-Fucose 1-phosphate [periplasm]. L-Fucose 1-phosphate diffusion extracellular to periplasm, no gene assigned.
- L-Fucose 1-phosphate [periplasm] + 2 phosphate [cytosol] <-> L-Fucose 1-phosphate [cytosol] + 2 phosphate [periplasm]. Fucose 1-phosphate transport via phosphate antiport, periplasmatic, no gene assigned.
- L-fucose [extracellular space] <-> L-fucose [periplasm]. L-fucose diffusion extracellular to periplasm, no gene assigned.
- 2 L-fucose [periplasm] + H+ [periplasm] <-> 2 L-fucose [cytosol] + H+ [cytosol]. L-fucose transport via proton symport (2 per proton), periplasmatic, no gene assigned.
- Fumarate [extracellular space] <-> Fumarate [periplasm]. Fumarate diffusion extracellular to periplasm, no gene assigned.
- Fumarate [periplasm] + 2 H+ [periplasm] -> Fumarate [cytosol] + 2 H+ [cytosol]. Fumarate transport via proton symport (2 H), periplasmatic, no gene assigned.
- Fumarate [periplasm] + H+ [periplasm] <-> Fumarate [cytosol] + H+ [cytosol]. fumarate reversible transport via symport, periplasmatic, no gene assigned.
- D-Glucose 6-phosphate [extracellular space] <-> D-Glucose 6-phosphate [periplasm]. D-Glucose 6-phosphate diffusion extracellular to periplasm, no gene assigned.
- D-Glucose 6-phosphate [periplasm] + 2 phosphate [cytosol] -> D-Glucose 6-phosphate [cytosol] + 2 phosphate [periplasm]. Glucose-6-phosphate transport via phosphate antiport, periplasmatic, no gene assigned.
- D-Galactonate [extracellular space] <-> D-Galactonate [periplasm]. D-Galactonate diffusion extracellular to periplasm, no gene assigned.
- D-Galactonate [periplasm] + H+ [periplasm] <-> D-Galactonate [cytosol] + H+ [cytosol]. D-galactonate transport via proton symport, reversible, periplasmatic, no gene assigned.
- D-Galactarate [extracellular space] <-> D-Galactarate [periplasm]. D-Galactarate diffusion extracellular to periplasm, no gene assigned.
- D-Galactarate [periplasm] + H+ [periplasm] <-> D-Galactarate [cytosol] + H+ [cytosol]. galactarate transport in via proton symport, periplasmatic, no gene assigned.
- galactitol [extracellular space] <-> galactitol [periplasm]. galactitol diffusion extracellular to periplasm, no gene assigned.
- galactitol [periplasm] + Phosphoenolpyruvate [cytosol] -> Galactitol 1-phosphate [cytosol] + Pyruvate [cytosol]. Galactitol transport via PEP:Pyr PTS, periplasmatic, no gene assigned.
- D-Galacturonate [cytosol] + H+ [cytosol] <-> D-Galacturonate [periplasm] + H+ [periplasm]. galacturonate transport in via proton symport, periplasmatic, no gene assigned.
- D-Galacturonate [extracellular space] <-> D-Galacturonate [periplasm]. D-Galacturonate diffusion extracellular to periplasm, no gene assigned.
- D-Galactose [extracellular space] <-> D-Galactose [periplasm]. D-Galactose diffusion extracellular to periplasm, no gene assigned.
- ATP [cytosol] + D-Galactose [periplasm] + H2O [cytosol] -> ADP [cytosol] + D-Galactose [cytosol] + H+ [cytosol] + phosphate [cytosol]. D-galactose transport via ABC system, periplasmatic (EC 3.6.3.17), no gene assigned.
- D-Galactose [periplasm] + 2 H+ [periplasm] <-> D-Galactose [cytosol] + 2 H+ [cytosol]. D-Galactose Transport via Proton Symport, periplasmatic, no gene assigned.
- D-Glucosamine [extracellular space] <-> D-Glucosamine [periplasm]. D-Glucosamine diffusion extracellular to periplasm, no gene assigned.
- D-Glucosamine [periplasm] + Phosphoenolpyruvate [cytosol] -> D-Glucosamine 6-phosphate [cytosol] + Pyruvate [cytosol]. D-glucosamine transport via PEP:Pyr PTS, periplasmatic, no gene assigned.
- D-Glucosamine [periplasm] + H+ [periplasm] <-> D-Glucosamine [cytosol] + H+ [cytosol]. glucosamine transport (proton symport), periplasmatic, no gene assigned.
- gamma-butyrobetaine [cytosol] -> gamma-butyrobetaine [periplasm]. gamma-butyrobetaine transport, periplasmatic, no gene assigned.
- glycolaldehyde [extracellular space] <-> glycolaldehyde [periplasm]. glycolaldehyde diffusion extracellular to periplasm, no gene assigned.
- glycolaldehyde [periplasm] <-> glycolaldehyde [cytosol]. Glycoaldehydye reversible transport, periplasmatic, no gene assigned.
- glycocholate [extracellular space] <-> glycocholate [periplasm]. Glycocholate diffusion extracellular to periplasm, no gene assigned.
- D-gluconate [extracellular space] <-> D-gluconate [periplasm]. D-gluconate diffusion extracellular to periplasm, no gene assigned.
- D-gluconate [periplasm] + H+ [periplasm] <-> D-gluconate [cytosol] + H+ [cytosol]. D-gluconate transport via proton symport, reversible, periplasmatic, no gene assigned.
- D-glucarate(2-) [extracellular space] <-> D-glucarate(2-) [periplasm]. D-glucarate(2-) diffusion extracellular to periplasm, no gene assigned.
- D-glucarate(2-) [periplasm] + H+ [periplasm] <-> D-glucarate(2-) [cytosol] + H+ [cytosol]. glucarate transport in via proton symport, periplasmatic, no gene assigned.
- D-glucuronate [extracellular space] <-> D-glucuronate [periplasm]. D-glucuronate diffusion extracellular to periplasm, no gene assigned.
- D-glucuronate [periplasm] + H+ [periplasm] <-> D-glucuronate [cytosol] + H+ [cytosol]. glucuronate transport in via proton symport, periplasmatic, no gene assigned.
- D-glucose [extracellular space] <-> D-glucose [periplasm]. D-glucose diffusion extracellular to periplasm, no gene assigned.
- ATP [cytosol] + D-glucose [periplasm] + H2O [cytosol] -> ADP [cytosol] + D-glucose [cytosol] + H+ [cytosol] + phosphate [cytosol]. D-glucose transport via ABC system, periplasmatic (EC 3.6.3.17), no gene assigned.
- D-glucose [periplasm] + Phosphoenolpyruvate [cytosol] -> D-Glucose 6-phosphate [cytosol] + Pyruvate [cytosol]. D-glucose transport via PEP:Pyr PTS, periplasmatic, no gene assigned.
- D-glucose [periplasm] + H+ [periplasm] -> D-glucose [cytosol] + H+ [cytosol]. D-glucose transport in via proton symport, periplasmatic, no gene assigned.
- L-glutamine [extracellular space] <-> L-glutamine [periplasm]. L-glutamine diffusion extracellular to periplasm, no gene assigned.
- ATP [cytosol] + L-glutamine [periplasm] + H2O [cytosol] -> ADP [cytosol] + L-glutamine [cytosol] + H+ [cytosol] + phosphate [cytosol]. L-glutamine transport via ABC system, periplasmatic (EC 3.6.3.21), no gene assigned.
- L-glutamate [extracellular space] <-> L-glutamate [periplasm]. L-glutamate diffusion extracellular to periplasm, no gene assigned.
- ATP [cytosol] + L-glutamate [periplasm] + H2O [cytosol] -> ADP [cytosol] + L-glutamate [cytosol] + H+ [cytosol] + phosphate [cytosol]. L-glutamate transport via ABC system, periplasmatic (EC 3.6.3.21), no gene assigned.
- L-glutamate [periplasm] + H+ [periplasm] <-> L-glutamate [cytosol] + H+ [cytosol]. L-glutamate transport via proton symport, reversible, periplasmatic, no gene assigned.
- L-glutamate [periplasm] + Sodium [periplasm] -> L-glutamate [cytosol] + Sodium [cytosol]. Major Facilitator (Mfs) Tcdb:2.A.18.6.3, periplasmatic, no gene assigned.
- Glycyl-L-asparagine [extracellular space] <-> Glycyl-L-asparagine [periplasm]. Glycyl-L-asparagine diffusion extracellular to periplasm, no gene assigned.
- ATP [cytosol] + Glycyl-L-asparagine [periplasm] + H2O [cytosol] -> ADP [cytosol] + Glycyl-L-asparagine [cytosol] + H+ [cytosol] + phosphate [cytosol]. Glycyl-L-asparagine transport via ABC system, periplasmatic, no gene assigned.
- Glycyl-L-aspartate [extracellular space] <-> Glycyl-L-aspartate [periplasm]. Glycyl-L-aspartate diffusion extracellular to periplasm, no gene assigned.